Organism: Homo sapiens
Category: Metabolite Pathway / Metabolic

## Summary
A triglyceride (TG, triacylglycerol, TAG, or triacylglyceride) is an ester derived from glycerol and three fatty acids. Triglycerides are the main constituents of body fat in humans and other animals, as well as vegetable fat. They are also present in the blood to enable the bidirectional transference of adipose fat and blood glucose from the liver, and are a major component of human skin oils. (Wikipedia) De novo biosynthesis of triglycerides is also known as the phosphatidic acid pathway, and it is mainly associated with the liver and adipose tissue. All membrane-localized enzymes are coloured dark green in the image. First, dihydroxyacetone phosphate (or glycerone phosphate) from glycolysis is used by the cytosolic enzyme glycerol-3-phosphate dehydrogenase [NAD(+)] to synthesize sn-glycerol 3-phosphate. Second, the mitochondrial outer membrane enzyme glycerol-3-phosphate acyltransferase esterifies an acyl-group to the sn-1 position of sn-glycerol 3-phosphate to form 1-acyl-sn-glycerol 3-phosphate (lysophosphatidic acid or LPA). The next three steps are localized to the endoplasmic reticulum membrane. The enzyme 1-acyl-sn-glycerol-3-phosphate acyltransferase converts LPA into phosphatidic acid (1,2-diacyl-sn-glycerol 3-phosphate) by esterifying an acyl-group to the sn-2 position of the glycerol backbone. Next, magnesium-dependent phosphatidate phosphatase catalyzes the conversion of phosphatidic acid into diacylglycerol. Last, the enzyme diacylglycerol O-acyltransferase synthesizes triacylglycerol from diacylglycerol and a fatty acyl-CoA.

## Proteins
Glycerol-3-phosphate acyltransferase 1, mitochondrial (GPAM, Q9HCL2); Glycerol-3-phosphate dehydrogenase [NAD(+)], cytoplasmic (GPD1, P21695); 1-acyl-sn-glycerol-3-phosphate acyltransferase alpha (AGPAT1, Q99943); Diacylglycerol O-acyltransferase 1 (DGAT1, O75907); Phosphatidate phosphatase LPIN1 (LPIN1, Q14693)

## Metabolites
Coenzyme A; DG(18:0/24:1(15Z)/0:0); Dihydroxyacetone phosphate; Glycerol 3-phosphate; Gondoyl-CoA; Hydrogen Ion; LPA(18:0/0:0); NAD; NADH; Nervonoyl-CoA; PA(18:0/24:1(15Z)); Phosphate; Stearoyl-CoA; TG(18:0/24:1(15Z)/20:1(11Z)); Water

## Reactions
1. NADH + Dihydroxyacetone phosphate + Hydrogen Ion => NAD + Glycerol 3-phosphate; enzyme: Glycerol-3-phosphate dehydrogenase [NAD(+)], cytoplasmic (GPD1)
2. Stearoyl-CoA + Glycerol 3-phosphate => Coenzyme A + LPA(18:0/0:0); enzyme: Glycerol-3-phosphate acyltransferase 1, mitochondrial (GPAM)
3. Nervonoyl-CoA + LPA(18:0/0:0) => Coenzyme A + PA(18:0/24:1(15Z)); enzyme: 1-acyl-sn-glycerol-3-phosphate acyltransferase alpha (AGPAT1)
4. Water + PA(18:0/24:1(15Z)) => DG(18:0/24:1(15Z)/0:0) + Phosphate; enzyme: Phosphatidate phosphatase LPIN1 (LPIN1)
5. Gondoyl-CoA + DG(18:0/24:1(15Z)/0:0) => Coenzyme A + TG(18:0/24:1(15Z)/20:1(11Z)); enzyme: Diacylglycerol O-acyltransferase 1 (DGAT1)

## Linked pathways
Glycolysis via Dihydroxyacetone phosphate

## References
PMID 18238778, PMID 21873652, PMID 16214399, PMID 8944226, PMID 24549054, PMID 7772607, PMID 14702039, PMID 17974005

Pathway: De Novo Triacylglycerol Biosynthesis TG(18:0/24:1(15Z)/20:1(11Z)) (SMP0018564, PW019439)